Valine, leucine and isoleucine degradation in an organism or community that the file does not name
Subsystem of bin12.fa_assembly.RAST.mdl (vicru93/Community-scale-metabolic-modelling-in-AD), a genome-scale metabolic model of an organism or community that the file does not name. It holds 3 reactions and 4 genes.
The model file names no subsystems; reactions are grouped by the subsystem or pathway that their identifiers have in BiGG, VMH, KEGG or MetaCyc, so a group may be only a fragment of its pathway.

1. L-Isoleucine:2-oxoglutarate aminotransferase, EC 2.6.1.42
   2-Oxoglutarate + L-Isoleucine <=> L-Glutamate + 3MOP  (cytosol)
   Genes: bin12.fa_assembly.RAST.CDS.2152 and bin12.fa_assembly.RAST.CDS.725 and bin12.fa_assembly.RAST.CDS.725_mRNA and bin12.fa_assembly.RAST.CDS.2152_mRNA

2. L-Valine:2-oxoglutarate aminotransferase, EC 2.6.1.6, 2.6.1.42
   2-Oxoglutarate + L-Valine <=> L-Glutamate + 3-Methyl-2-oxobutanoate  (cytosol)
   Genes: bin12.fa_assembly.RAST.CDS.2152 and bin12.fa_assembly.RAST.CDS.725 and bin12.fa_assembly.RAST.CDS.725_mRNA and bin12.fa_assembly.RAST.CDS.2152_mRNA

3. L-Leucine:2-oxoglutarate aminotransferase, EC 2.6.1.67, 2.6.1.6, 2.6.1.42
   2-Oxoglutarate + L-Leucine <=> L-Glutamate + 4MOP  (cytosol)
   Genes: bin12.fa_assembly.RAST.CDS.2152 and bin12.fa_assembly.RAST.CDS.725 and bin12.fa_assembly.RAST.CDS.725_mRNA and bin12.fa_assembly.RAST.CDS.2152_mRNA